# De Novo Triacylglycerol Biosynthesis TG(i-24:0/i-22:0/21:0) (PW168058)

Organism: Bos taurus
Category: Metabolic
Propagated by homology from PW044177

## Description
A triglyceride (TG, triacylglycerol, TAG, or triacylglyceride) is an ester derived from glycerol and three fatty acids. Triglycerides are the main constituents of body fat in humans and other animals, as well as vegetable fat. They are also present in the blood to enable the bidirectional transference of adipose fat and blood glucose from the liver, and are a major component of human skin oils. (Wikipedia) De novo biosynthesis of triglycerides is also known as the phosphatidic acid pathway, and it is mainly associated with the liver and adipose tissue. All membrane-localized enzymes are coloured dark green in the image. First, dihydroxyacetone phosphate (or glycerone phosphate) from glycolysis is used by the cytosolic enzyme glycerol-3-phosphate dehydrogenase [NAD(+)] to synthesize sn-glycerol 3-phosphate. Second, the mitochondrial outer membrane enzyme glycerol-3-phosphate acyltransferase esterifies an acyl-group to the sn-1 position of sn-glycerol 3-phosphate to form 1-acyl-sn-glycerol 3-phosphate (lysophosphatidic acid or LPA). The next three steps are localized to the endoplasmic reticulum membrane. The enzyme 1-acyl-sn-glycerol-3-phosphate acyltransferase converts LPA into phosphatidic acid (1,2-diacyl-sn-glycerol 3-phosphate) by esterifying an acyl-group to the sn-2 position of the glycerol backbone. Next, magnesium-dependent phosphatidate phosphatase catalyzes the conversion of phosphatidic acid into diacylglycerol. Last, the enzyme diacylglycerol O-acyltransferase synthesizes triacylglycerol from diacylglycerol and a fatty acyl-CoA.

## Reactions among these elements
1. Dihydroxyacetone phosphate + NADH => Glycerol 3-phosphate + NAD; enzyme: Glycerol-3-phosphate dehydrogenase [NAD(+)], cytoplasmic (GPD1)
2. Isotetracosanoyl-CoA + Glycerol 3-phosphate => Coenzyme A + LysoPA(i-24:0/0:0); enzyme: Glycerol-3-phosphate acyltransferase (GNPAT)
3. LysoPA(i-24:0/0:0) + Isodocosanoyl-CoA => Coenzyme A + PA(i-24:0/i-22:0); enzyme: 1-Acyl-sn-glycerol-3-phosphate acyltransferase
4. PA(i-24:0/i-22:0) + Water => DG(i-24:0/i-22:0/0:0) + Phosphate; enzyme: Phosphatidate phosphatase
5. DG(i-24:0/i-22:0/0:0) + Heneicosanoyl-CoA => TG(i-24:0/i-22:0/21:0) + Coenzyme A; enzyme: Diacylglycerol O-acyltransferase

## Proteins
Glycerol-3-phosphate dehydrogenase [NAD(+)], cytoplasmic (GPD1, Q5EA88); Glycerol-3-phosphate dehydrogenase [NAD(+)], cytoplasmic (GPD1, Q2HJE6); Glycerol-3-phosphate acyltransferase; 1-acyl-sn-glycerol-3-phosphate acyltransferase

## Genes in the diagram
GPAM, AGPAT1, LPIN1, DGAT1

## Metabolites
Coenzyme A; DG(i-24:0/i-22:0/0:0); Dihydroxyacetone phosphate; Glycerol 3-phosphate; Heneicosanoyl-CoA; Hydrogen Ion; Isodocosanoyl-CoA; Isotetracosanoyl-CoA; LysoPA(i-24:0/0:0); NAD; NADH; PA(i-24:0/i-22:0); Phosphate; TG(i-24:0/i-22:0/21:0); Water